One subsystem of 45067.5 (emmamglass/ProbioticsAndWomensHealth), a genome-scale metabolic model of Legionella lansingensis: 20 reactions and 27 genes.
The model file names no subsystems; reactions are grouped by the subsystem or pathway that their identifiers have in BiGG, VMH, KEGG or MetaCyc, so a group may be only a fragment of its pathway.
The model names genes by KEGG entries, such as enc:ECL_00740. These are probably homologs, not this organism's own genes.

1. Alanine--Glyoxylate Aminotransferase, EC 2.6.1.44
   L-Alanine + Glyoxalate ⇌ Pyruvate + Glycine  (cytosol)
   Genes: llg:44548918_01443

2. L-Alanine:NAD+ oxidoreductase (deaminating), EC 1.4.1.1
   H2O + NAD + L-Alanine ⇌ NADH + NH3 + Pyruvate + H+  (cytosol)
   Genes: llg:44548918_00827

3. Succinate-Semialdehyde Dehydrogenase (Nad(P)+), EC 1.2.1.16, 1.2.1.79
   H2O + NADP + 4-Oxobutanoate ⇌ NADPH + Succinate + 2 H+  (cytosol)
   Genes: llg:44548918_01205 or enc:ECL_00740

4. Succinate-semialdehyde dehydrogenase, EC 1.2.1.16, 1.2.1.24
   H2O + NAD + 4-Oxobutanoate ⇌ NADH + Succinate + 2 H+  (cytosol)
   Genes: llg:44548918_01205 or enc:ECL_00740

5. 2-Oxosuccinamate amidohydrolase, EC 3.5.1.-, 3.5.1.3
   2-Oxosuccinamate + H2O ⇌ NH3 + Oxaloacetate  (cytosol)
   Genes: hgn:E6W36_08880

6. 2-oxoglutarate-glutamate aminotransferase, EC 2.6.1.1
   2-Oxoglutarate + L-Aspartate ⇌ L-Glutamate + Oxaloacetate  (cytosol)
   Genes: llg:44548918_02687

7. Glucosamine--Fructose-6-Phosphate Aminotransferase (Isomerizing), EC 2.6.1.16
   D-fructose-6-phosphate + L-Glutamine ⇌ D-Glucosamine phosphate + L-Glutamate  (cytosol)
   Genes: llg:44548918_02585 or rho:RHOM_03930 or plz:S4054249_18540

8. L-Glutamate:NAD+ oxidoreductase (deaminating), EC 1.4.1.2, 1.4.1.3, 1.4.1.4
   H2O + NAD + L-Glutamate ⇌ NADH + NH3 + 2-Oxoglutarate + H+  (cytosol)
   Genes: llg:44548918_01206

9. 2-Oxoglutaramate amidohydrolase, EC 3.5.1.-, 3.5.1.111, 3.5.1.3
   2-Oxoglutaramate + H2O ⇌ NH3 + 2-Oxoglutarate  (cytosol)
   Genes: hgn:E6W36_08880

10. GOGAT, EC 1.4.1.13
   NADP + 2 L-Glutamate ⇌ NADPH + 2-Oxoglutarate + L-Glutamine + H+  (cytosol)
   Genes: cex:CSE_04160

11. Glutamate Dehydrogenase 2, EC 1.4.1.3, 1.4.1.4
   H2O + NADP + L-Glutamate ⇌ NADPH + NH3 + 2-Oxoglutarate + H+  (cytosol)
   Genes: cex:CSE_04160 or llg:44548918_00653

12. GLUN, EC 3.5.1.2, 3.5.1.38, 6.3.5.4
   H2O + L-Glutamine → NH3 + L-Glutamate  (cytosol)
   Genes: llg:44548918_00877 or llg:44548918_00559 or haxi:HAALTHF_04080n or llg:44548918_01992 or luo:HHL09_16140

13. Glutamate-Ammonia Ligase, EC 6.3.1.2
   ATP + NH3 + L-Glutamate → ADP + Phosphate + L-Glutamine + H+  (cytosol)
   Genes: llg:44548918_01129 or llg:44548918_00704

14. AS, EC 6.3.5.4
   H2O + ATP + L-Aspartate + L-Glutamine → L-Asparagine + PPi + AMP + L-Glutamate + 2 H+  (cytosol)
   Genes: ccro:CMC5_017220 or llg:44548918_01763

15. (S)-1-Pyrroline-5-Carboxylate:Nadp+ Oxidoreductase, EC 1.5.1.12
   2 H2O + NADP + 1-Pyrroline-5-carboxylate ⇌ NADPH + L-Glutamate + H+  (cytosol)
   Genes: llg:44548918_01298

16. 1-Pyrroline-5-Carboxylate Dehydrogenase, EC 1.5.1.12
   2 H2O + NAD + 1-Pyrroline-5-carboxylate ⇌ NADH + L-Glutamate + H+  (cytosol)
   Genes: llg:44548918_01298

17. ASNN, EC 3.5.1.1, 3.5.1.38
   H2O + L-Asparagine → NH3 + L-Aspartate  (cytosol)
   Genes: oan:Oant_0630 or llg:44548918_00077

18. ARGSS, EC 6.3.4.5
   L-Aspartate + Citrulline + ATP → L-Argininosuccinate + PPi + AMP + 2 H+  (cytosol)
   Genes: llg:44548918_00318

19. 2-(Nomega-L-arginino)succinate arginine-lyase (fumarate-forming), EC 4.3.2.1
   L-Argininosuccinate ⇌ L-Arginine + Fumarate  (cytosol)
   Genes: llg:44548918_00317

20. L-ASPARTATE-OXIDASE-RXN, EC 1.4.3.16, 1.4.3.2
   H2O + O2 + L-Aspartate → NH3 + H2O2 + Oxaloacetate  (cytosol)
   Genes: llg:44548918_01719

Subsystem: Alanine, aspartate and glutamate metabolism